Amino sugar and nucleotide sugar metabolism in Lactiplantibacillus plantarum
Subsystem of Lactobacillus plantarum strain 80 (Tjmoutinho/Lactobacillus), a genome-scale metabolic model of Lactiplantibacillus plantarum. It holds 16 reactions and 18 genes.
The model file names no subsystems; reactions are grouped by the subsystem or pathway that their identifiers have in BiGG, VMH, KEGG or MetaCyc, so a group may be only a fragment of its pathway.

reaction | equation | compartment | EC | gene rule | PMID
rxn01322_c: N-Acetylneuraminate pyruvate-lyase (N-acetyl-D-mannosamine-forming) | Neu5Ac <=> Pyruvate + N-Acetyl-D-mannosamine | cytosol | 2.7.1.59, 4.1.3.3, 4.2.1.66 | 1590_._157_._peg_._2785 or 1590_._157_._peg_._2785 | -
rxn01951_c: ATP:N-acyl-D-mannosamine 6-phosphotransferase | ATP + N-Acetyl-D-mannosamine <=> ADP + H+ + N-Acetylmannosamine 6-phosphate | cytosol | 2.7.1.60 | 1590_._157_._peg_._1946 or 1590_._157_._peg_._2784 | -
rxn01506_c: N-Acetyl-D-glucosamine 6-phosphate 2-epimerase | N-Acetyl-D-glucosamine 6-phosphate <=> N-Acetylmannosamine 6-phosphate | cytosol | 5.1.3.9 | 1590_._157_._peg_._2786 | -
rxn01287_c: ATP:L-arabinose 1-phosphotransferase | ATP + L-Arabinose <=> ADP + H+ + beta-L-Arabinose 1-phosphate | cytosol | 2.7.1.46 | 1590_._157_._peg_._2810 | -
rxn02975_c: CDP-3,6-dideoxy-D-glucose 2-epimerase | CDPparatose <=> CDPtyvelose | cytosol | 5.1.3.10 | 1590_._157_._peg_._33 | -
rxn01484_c: N-Acetyl-D-glucosamine-6-phosphate amidohydrolase | H2O + N-Acetyl-D-glucosamine 6-phosphate <=> Acetate + D-Glucosamine phosphate | cytosol | 3.5.1.25 | 1590_._157_._peg_._2520 | -
rxn00552_c: D-glucosamine-6-phosphate aminohydrolase (ketol isomerizing) | H2O + D-Glucosamine phosphate => NH3 + D-fructose-6-phosphate | cytosol | 3.5.99.6 | 1590_._157_._peg_._1963 | -
rxn01485_c: D-Glucosamine 1-phosphate 1,6-phosphomutase | D-Glucosamine1-phosphate <=> D-Glucosamine phosphate | cytosol | 5.4.2.10 | 1590_._157_._peg_._1767 | -
rxn02285_c: UDP-N-acetylmuramate:NADP+ oxidoreductase | NADP + UDP-MurNAc <=> NADPH + H+ + UDP-N-acetylglucosamine enolpyruvate | cytosol | 1.1.1.158, 1.3.1.98 | 1590_._157_._peg_._1761 | -
rxn00461_c: Phosphoenolpyruvate:UDP-N-acetyl-D-glucosamine 1-carboxyvinyl-transferase | UDP-N-acetylglucosamine + Phosphoenolpyruvate <=> Phosphate + UDP-N-acetylglucosamine enolpyruvate | cytosol | 2.5.1.7 | 1590_._157_._peg_._513 or 1590_._157_._peg_._860 | -
rxn03638_c: Acetyl-CoA:D-glucosamine-1-phosphate N-acetyltransferase | Acetyl-CoA + D-Glucosamine1-phosphate => CoA + H+ + N-Acetyl-D-glucosamine1-phosphate | cytosol | 2.3.1.157 | 1590_._157_._peg_._493 and 1590_._157_._peg_._493 | -
rxn00293_c: UTP:N-acetyl-alpha-D-glucosamine-1-phosphate uridylyltransferase | UTP + N-Acetyl-D-glucosamine1-phosphate <=> PPi + UDP-N-acetylglucosamine | cytosol | 2.7.7.23 | (1590_._157_._peg_._493 and 1590_._157_._peg_._493) or 1590_._157_._peg_._2140 | -
rxn00292_c: UDP-N-acetyl-D-glucosamine 2-epimerase | H2O + UDP-N-acetylglucosamine => UDP + N-Acetyl-D-mannosamine | cytosol | 3.2.1.183, 5.1.3.14 | 1590_._157_._peg_._33 | -
rxn00295_c: UDP-N-acetyl-D-glucosamine 4-epimerase | UDP-N-acetylglucosamine <=> UDP-N-acetyl-D-galactosamine | cytosol | 5.1.3.2, 5.1.3.7 | 1590_._157_._peg_._1580 or 1590_._157_._peg_._1704 or 1590_._157_._peg_._946 | -
rxn00297_c: UDP-N-acetyl-D-glucosamine 2-epimerase | UDP-N-acetylglucosamine <=> UDP-N-acetyl-D-mannosamine | cytosol | 5.1.3.14 | 1590_._157_._peg_._33 | -
rxn01455_c: ATP:D-galacturonate 1-phosphotransferase | ATP + D-Galacturonate <=> ADP + H+ + D-Galacturonate 1-phosphate | cytosol | 2.7.1.44 | 1590_._157_._peg_._1323 | -

Genes: 1590_._157_._peg_._2785, 1590_._157_._peg_._2810, 1590_._157_._peg_._33, 1590_._157_._peg_._1580, 1590_._157_._peg_._1704, 1590_._157_._peg_._946, 1590_._157_._peg_._2520, 1590_._157_._peg_._1946, 1590_._157_._peg_._2784, 1590_._157_._peg_._1963, 1590_._157_._peg_._2786, 1590_._157_._peg_._1761, 1590_._157_._peg_._513, 1590_._157_._peg_._860, 1590_._157_._peg_._493, 1590_._157_._peg_._1323, 1590_._157_._peg_._1767, 1590_._157_._peg_._2140